Staphylococcus_aureus_subsp._aureus_str._Newman_SEED_model (yw595/SEED), a genome-scale metabolic model of Staphylococcus aureus subsp. aureus str. Newman: subsystems with one or two reactions

- L-Threonine ⇌ Glycine + Acetaldehyde in the cytosol. L-Threonine acetaldehyde-lyase (EC 4.1.2.5), encoded by peg.1193.
- Acetyl-CoA + Glycine ⇌ CoA + L-2-Amino-acetoacetate in the cytosol. Succinyl-CoA:glycine C-succinyl-transferase(decarboxylating) (EC 2.3.1.37), encoded by peg.513.
Subsystem: Threonine degradation

- NAD + (S)-3-Hydroxybutyryl-CoA ⇌ NADH + H+ + Acetoacetyl-CoA in the cytosol. (S)-3-Hydroxybutanoyl-CoA:NAD+ oxidoreductase (EC 1.1.1.35), encoded by (peg.168) or (peg.2178).
Subsystem: Acetyl-CoA fermentation to Butyrate

- H2O + UDP-N-acetylglucosamine ⇌ UDP + N-Acetyl-D-mannosamine in the cytosol. UDP-N-acetyl-D-glucosamine 2-epimerase (EC 5.1.3.14), encoded by peg.1959.
- ATP + N-Acetyl-D-mannosamine ⇌ ADP + N-Acetylmannosamine 6-phosphate in the cytosol. ATP:N-acyl-D-mannosamine 6-phosphotransferase (EC 2.7.1.60), encoded by peg.259.
Subsystem: CMP-N-acetylneuraminate Biosynthesis

- NAD + BDOH ⇌ NADH + H+ + ACTN in the cytosol. (R,R)-Butane-2,3-diol:NAD+ oxidoreductase (EC 1.1.1.4), encoded by peg.73.
- NAD + ACTN ⇌ NADH + H+ + DTYL in the cytosol. Acetoin:NAD+ oxidoreductase (EC 1.1.1.5), encoded by peg.73.
Subsystem: Acetoin, butanediol metabolism

- Phosphoenolpyruvate + Glycerone ⇌ Pyruvate + Glycerone-phosphate in the cytosol. Phosphoenolpyruvate:glycerone phosphotransferase (EC 2.7.1.121), encoded by peg.612.
Subsystem: Dihydroxyacetone kinases

- Acetyl-CoA + Maltose → CoA + Acetyl-maltose in the cytosol. Acetyl-CoA:maltose O-acetyltransferase (EC 2.3.1.79), encoded by peg.2370.
- H2O + Maltose ⇌ 2 D-Glucose in the cytosol. alpha-D-Glucoside glucohydrolase (EC 3.2.1.20), encoded by peg.1373.
Subsystem: Maltose and Maltodextrin Utilization

- ATP + meso-2,6-Diaminopimelate + UDP-N-acetylmuramoyl-L-alanyl-D-glutamate → ADP + Phosphate + H+ + UDP-N-acetylmuramoyl-L-alanyl-D-gamma-glutamyl-meso-2-6-diaminopimelate in the cytosol. UDP-N-acetylmuramoyl-L-alanyl-D-glutamate:meso-2,6- (EC 6.3.2.13), encoded by peg.865.
Subsystem: Methicillin resistance in Staphylococci

- NAD + D-mannitol-1-phosphate ⇌ NADH + H+ + D-fructose-6-phosphate in the cytosol. D-Mannitol-1-phosphate:NAD+ 5-oxidoreductase (EC 1.1.1.17), encoded by peg.2001.
Subsystem: Mannitol Utilization

- H2O + NAD + D-Erythrose4-phosphate ⇌ NADH + 2 H+ + 4-Phosphoerythronate in the cytosol. D-erythrose 4-phosphate:NAD+ oxidoreductase (EC 1.2.1.72), encoded by peg.726.
- 3 H2O + Phosphate + Pyridoxal phosphate + L-Glutamate + 2 H+ → L-Glutamine + Glyceraldehyde3-phosphate + D-Ribulose5-phosphate in the cytosol. rxn05144, encoded by peg.483.
Subsystem: Pyridoxin (Vitamin B6) Biosynthesis

- L-Lysine + H+ → CO2 + Cadaverine in the cytosol. L-Lysine carboxy-lyase (EC 4.1.1.18), encoded by peg.445.
Subsystem: Lysine degradation

- NAD + Galactitol 1-phosphate ⇌ NADH + H+ + D-Tagatose 6-phosphate in the cytosol. Galactitol-1-phosphate:NAD oxidoreductase (EC 1.1.1.-, 1.1.1.251), encoded by peg.183.
- ATP + D-Tagatose 6-phosphate ⇌ ADP + D-Tagatose 1,6-biphosphate in the cytosol. ATP:D-tagatose-6-phosphate 1-phosphotransferase (EC 2.7.1.144), encoded by (peg.1544) or (peg.656).
Subsystem: D-Tagatose and Galactitol Utilization

- L-Arginine + H+ → CO2 + Agmatine in the cytosol. L-Arginine carboxy-lyase (EC 4.1.1.19), encoded by peg.445.
- H2O + 5-Methylthioadenosine ⇌ Adenine + 5-Methylthio-D-ribose in the cytosol. Methylthioadenosine methylthioribohydrolase (EC 3.2.2.9), encoded by peg.1457.
Subsystem: Polyamine Metabolism

- NAD + L-Proline ⇌ NADH + H+ + 1-Pyrroline-5-carboxylate in the cytosol. L-Proline:NAD+ 5-oxidoreductase (EC 1.5.1.2), encoded by peg.1369.
- NADP + L-Proline ⇌ NADPH + H+ + 1-Pyrroline-5-carboxylate in the cytosol. L-Proline:NADP+ 5-oxidoreductase (EC 1.5.1.2), encoded by peg.1369.
Subsystem: Proline Synthesis

- ATP + D-fructose-1-phosphate ⇌ ADP + D-fructose-1,6-bisphosphate in the cytosol. ATP:D-fructose-1-phosphate 6-phosphotransferase (EC 2.7.1.56), encoded by (peg.2038) or (peg.656).
Subsystem: Fructose utilization

- ATP + CoA + Acetate + H+ ⇌ PPi + AMP + Acetyl-CoA in the cytosol. Acetate:CoA ligase (AMP-forming) (EC 6.2.1.1), encoded by (peg.1577) or (peg.2418).
Subsystem: Protein Acetylation and Deacetylation in Bacteria

- CTP + Glycerol-3-phosphate ⇌ PPi + CDPglycerol in the cytosol. CTP:sn-glycerol-3-phosphate cytidylyltransferase (EC 2.7.7.39), encoded by peg.601.
- H2O + Bactoprenyl diphosphate → Phosphate + H+ + Undecaprenylphosphate in the cytosol. Undecaprenyl-diphosphate phosphohydrolase (EC 3.6.1.27), encoded by peg.642.
Subsystem: Teichoic and lipoteichoic acids biosynthesis

- NADH + H+ + Dihydrobiopterin ⇌ NAD + Tetrahydrobiopterin in the cytosol. NADH:6,7-dihydropteridine oxidoreductase (EC 1.5.1.34), encoded by peg.2343.
- NADPH + H+ + Dihydrobiopterin ⇌ NADP + Tetrahydrobiopterin in the cytosol. NADPH:6,7-dihydropteridine oxidoreductase (EC 1.5.1.34), encoded by peg.2343.
Subsystem: Pterin biosynthesis

- PPi + Propionyladenylate → ATP + H+ + Propionate in the cytosol. Propanoate:CoA ligase (AMP-forming) (EC 6.2.1.1), encoded by (peg.1577) or (peg.2418).
- CoA + Propionyladenylate → AMP + Propionyl-CoA in the cytosol. Propinol adenylate:CoA ligase (AMP-forming) (EC 6.2.1.1), encoded by (peg.1577) or (peg.2418).
Subsystem: Methylcitrate cycle

- H2O + Arbutin-6P ⇌ Quinol + beta-D-Glucose 6-phosphate in the cytosol. Arbutin 6-phosphate glucohydrolase (EC 3.2.1.86), encoded by peg.200.
- H2O + Salicin-6P ⇌ beta-D-Glucose 6-phosphate + Saligenin in the cytosol. Salicin 6-phosphate glucohydrolase (EC 3.2.1.86), encoded by peg.200.
Subsystem: Beta-Glucoside Metabolism

- Glycine + H+ + Lipoylprotein → CO2 + S-Aminomethyldihydrolipoylprotein in the cytosol. glycine:lipoylprotein oxidoreductase (decarboxylating and (EC 1.4.4.2), encoded by peg.1397.
- Tetrahydrofolate + S-Aminomethyldihydrolipoylprotein → NH3 + 5-10-Methylenetetrahydrofolate + Dihydrolipolprotein in the cytosol. S-aminomethyldihydrolipoylprotein:(6S)-tetrahydrofolate (EC 2.1.2.10), encoded by (peg.319 and peg.1399) or (peg.757 and peg.1399).
Subsystem: Glycine cleavage system

- 2 O2- → O2 + H2O2 in the cytosol. Superoxide:superoxide oxidoreductase (EC 1.15.1.1), encoded by (peg.1413) or (peg.79).
- 2 H2O2 → 2 H2O + O2 in the cytosol. hydrogen-peroxide:hydrogen-peroxide oxidoreductase (EC 1.11.1.21, 1.11.1.6), encoded by peg.1210.
Subsystem: Protection from Reactive Oxygen Species

- H2O + NAD + L-Lactaldehyde ⇌ NADH + 2 H+ + L-Lactate in the cytosol. (S)-lactaldehyde:NAD+ oxidoreductase (EC 1.2.1.22), encoded by peg.113.
- H2O + (R)-S-Lactoylglutathione → GSH + H+ + D-Lactate in the cytosol. S-(2-Hydroxyacyl)glutathione hydrolase (EC 3.1.2.6), encoded by peg.1406.
Subsystem: Methylglyoxal Metabolism

- H2O + N-Acetyl-D-glucosamine 6-phosphate ⇌ Acetate + D-Glucosamine phosphate in the cytosol. N-Acetyl-D-glucosamine-6-phosphate amidohydrolase (EC 3.5.1.25), encoded by peg.658.
Subsystem: Chitin and N-acetylglucosamine utilization

- CoA + 2-Oxobutyrate ⇌ Formate + Propionyl-CoA in the cytosol. Acetyl-CoA:formate C-acetyltransferase (EC 2.3.1.54), encoded by peg.162.
- ATP + H+ + Propionate ⇌ ADP + Propionyl phosphate in the cytosol. ATP:acetate phosphotransferase (EC 2.7.2.1), encoded by peg.1556.
Subsystem: Threonine anaerobic catabolism gene cluster

- ATP + D-fructose-6-phosphate ⇌ ADP + D-fructose-1,6-bisphosphate in the cytosol. ATP:D-fructose-6-phosphate 1-phosphotransferase (EC 2.7.1.11), encoded by peg.1544.
Subsystem: Hexitol degradation

- Sedoheptulose 1,7-bisphosphate ⇌ Glycerone-phosphate + D-Erythrose4-phosphate in the cytosol. Sedoheptulose 1,7-bisphosphate D-glyceraldehyde-3-phosphate-lyase (EC 4.1.2.13), encoded by peg.1973.
Subsystem: Calvin-Benson cycle

- H+ + ALCTT → CO2 + ACTN in the cytosol. 2-Acetolactate carboxy-lyase (EC 4.1.1.5), encoded by (peg.2050) or (peg.2412).
Subsystem: Murein hydrolase regulation and cell death

- ATP + L-Glutamate + H+ + tRNA-Glu → PPi + AMP + L-Glutamyl-tRNA-Glu in the cytosol. L-Glutamate:tRNA(Glu) ligase (AMP-forming) (EC 6.1.1.24), encoded by peg.492.
Subsystem: Glu-tRNA(Gln) transamidation

- H2O + NADP + Betaine aldehyde ⇌ NADPH + 2 H+ + BET in the cytosol. p-Cumic alcohol:NADP+ oxidoreductase (EC 1.2.1.8), encoded by peg.2422.
- H2O + NAD + Betaine aldehyde ⇌ NADH + 2 H+ + BET in the cytosol. p-cumic alcohol:NAD+ oxidoreductase (EC 1.2.1.8), encoded by peg.2422.
Subsystem: Choline and Betaine Uptake and Betaine Biosynthesis

- Chorismate → Prephenate in the cytosol. Chorismate pyruvatemutase (EC 5.4.99.5), encoded by peg.1498.
- H+ + Prephenate → H2O + CO2 + Phenylpyruvate in the cytosol. Prephenate hydro-lyase (decarboxylating) (EC 4.2.1.91), encoded by peg.1802.
Subsystem: Phenylalanine synthesis

- ATP + D-Ribose ⇌ ADP + ribose-5-phosphate in the cytosol. ATP:D-ribose 5-phosphotransferase (EC 2.7.1.15), encoded by peg.202.
- ribose-5-phosphate ⇌ D-Ribulose5-phosphate in the cytosol. D-Ribose-5-phosphate ketol-isomerase (EC 5.3.1.6), encoded by peg.2168.
Subsystem: D-ribose utilization

- Isopentenyldiphosphate + DMAPP → PPi + Geranyldiphosphate in the cytosol. Dimethylallyl-diphosphate:isopentenyl-diphosphate (EC 2.5.1.10), encoded by peg.1386.
- Isopentenyldiphosphate + Geranyldiphosphate → PPi + Farnesyldiphosphate in the cytosol. Geranyl-diphosphate:isopentenyl-diphosphate geranyltrans-transferase (EC 2.5.1.10), encoded by peg.1386.
Subsystem: Isoprenoid Biosynthesis

- NAD + D-Lactate ⇌ NADH + Pyruvate + H+ in the cytosol. (R)-Lactate:NAD+ oxidoreductase (EC 1.1.1.28), encoded by peg.2344.
- NAD + L-Lactate ⇌ NADH + Pyruvate + H+ in the cytosol. (S)-Lactate:NAD+ oxidoreductase (EC 1.1.1.27), encoded by (peg.2413) or (peg.176).
Subsystem: Fermentations: Lactate

- D-mannose-6-phosphate ⇌ D-fructose-6-phosphate in the cytosol. D-Mannose-6-phosphate ketol-isomerase (EC 5.3.1.8), encoded by (peg.2453) or (peg.1989).
- D-mannose-6-phosphate ⇌ D-Mannose1-phosphate in the cytosol. D-Mannose 6-phosphate 1,6-phosphomutase (EC 5.4.2.8), encoded by peg.2313.
Subsystem: Mannose Metabolism

- 3 NADPH + 4 H+ + Sulfite → 3 H2O + 3 NADP + H2S in the cytosol. hydrogen-sulfide:NADP+ oxidoreductase (EC 1.8.2.2), encoded by peg.2430.
Subsystem: Inorganic Sulfur Assimilation

- UDP-glucose ⇌ UDP-galactose in the cytosol. UDPglucose 4-epimerase (EC 5.1.3.2), encoded by peg.74.
Subsystem: N-linked Glycosylation in Bacteria

- ATP + GLCN ⇌ ADP + 6-Phospho-D-gluconate in the cytosol. ATP:D-Gluconate 6-phosphotransferase (EC 2.7.1.12), encoded by peg.2324.
Subsystem: D-gluconate and ketogluconates metabolism

- ATP + 5-Formyltetrahydrofolate → ADP + Phosphate + 5-10-Methenyltetrahydrofolate in the cytosol. 5-Formyltetrahydrofolate cyclo-ligase (ADP-forming) (EC 6.3.3.2), encoded by peg.1410.
Subsystem: One-carbon metabolism by tetrahydropterines

- S-Adenosyl-L-methionine + 2-Octaprenyl-6-methoxy-1,4-benzoquinone → S-Adenosyl-homocysteine + H+ + 2-Octaprenyl-3-methyl-6-methoxy-1,4-benzoquinone in the cytosol. rxn03397 (EC 2.1.1.-), encoded by (peg.1337) or (peg.201).
Subsystem: Ubiquinone Biosynthesis

- H2O + Trehalose 6-phosphate ⇌ D-Glucose + D-glucose-6-phosphate in the cytosol. alpha,alpha-Trehalose-6-phosphate phosphoglucohydrolase (EC 3.2.1.93), encoded by peg.439.
Subsystem: Trehalose Uptake and Utilization

- H2O + 5-10-Methenyltetrahydrofolate ⇌ H+ + 10-Formyltetrahydrofolate in the cytosol. 5,10-Methenyltetrahydrofolate 5-hydrolase(decyclizing) (EC 6.3.4.3), encoded by peg.901.
Subsystem: Serine-glyoxylate cycle

- Phosphate + H+ + Propionyl-CoA ⇌ CoA + Propionyl phosphate in the cytosol. acetyl-CoA:phosphate acetyltransferase (EC 2.3.1.8), encoded by peg.546.
Subsystem: Propanediol utilization

- FAD + Succinate ⇌ Fumarate + FADH2 in the cytosol. Succinate:(acceptor) oxidoreductase (EC 1.3.99.1), encoded by peg.1031 and peg.1032 and peg.1033 and peg.1031 and peg.1031 and peg.1032.
Subsystem: Succinate dehydrogenase

- NAD + Precorrin 2 ⇌ NADH + H+ + Sirohydrochlorin in the cytosol. S-Adenosyl-L-methionine:uroporphyrin-III C-methyltransferase (EC 1.3.1.76), encoded by peg.2429.
Subsystem: Coenzyme B12 biosynthesis

- NAD + Prephenate → NADH + CO2 + p-hydroxyphenylpyruvate in the cytosol. Prephenate:NAD+ oxidoreductase(decarboxylating) (EC 1.3.1.43), encoded by peg.1239.
Subsystem: Chorismate Synthesis

- 2,4-Dihydroxyhept-2-enedioate → Pyruvate + 4-Oxobutanoate in the cytosol. rxn01203 (EC 4.1.2.-), encoded by peg.68.
Subsystem: Aromatic amino acid degradation

- H2O + 2 H+ + Urea → CO2 + 2 NH3 in the cytosol. Urea amidohydrolase (EC 3.5.1.5), encoded by peg.2124 and peg.2125 and peg.2124 and peg.2124 and peg.2125 and peg.2126.
Subsystem: Urea decomposition